Pathway: alpha-Linolenic acid metabolism - Staphylococcus pseudintermedius ED99
KEGG pathway sdt00592
Organism: Staphylococcus pseudintermedius ED99 (Prokaryotes > Bacteria > Bacilli > Staphylococcus)
Derived from the reference map by orthology, which does not show that the pathway is active here.
Class: Metabolism > Lipid metabolism

Reactions:
3-Oxo-OPC8-CoA => OPC6-CoA. OPC6-CoA + Acetyl-CoA <=> CoA + 3-Oxo-OPC8-CoA (R07891, EC 2.3.1.16). Catalysed by acetyl-CoA acyltransferase: SPSE_0172.
3-Oxo-OPC6-CoA => OPC4-CoA. OPC4-CoA + Acetyl-CoA <=> CoA + 3-Oxo-OPC6-CoA (R07895, EC 2.3.1.16). Catalysed by acetyl-CoA acyltransferase: SPSE_0172.
3-Oxo-OPC4-CoA => (+)-7-Isojasmonic acid CoA. (+)-7-Isojasmonic acid CoA + Acetyl-CoA <=> CoA + 3-Oxo-OPC4-CoA (R07899, EC 2.3.1.16). Catalysed by acetyl-CoA acyltransferase: SPSE_0172.
